filtered-Reactions.tbl (DriesClose/Validation-PaRMMoSaHN): TRPSYN-PWY2
Organism: an organism or community that the file does not name
7 reactions and 8 genes.

1. chorismate pyruvate-lyase (amino-accepting; anthranilate-forming) (rxn00726_c0), EC 4.1.3.27
   NH3 + Chorismate → Pyruvate + H+ + H2O + Anthranilate  (cytosol)
   Genes: OCPOBL_04585 or OCPOBL_04590 or OCPOBL_06115

2. N-(5-Phospho-D-ribosyl)anthranilate:pyrophosphate phosphoribosyl-transferase (rxn00791_c0), EC 2.4.2.18
   PRPP + Anthranilate → H+ + PPi + N-5-phosphoribosyl-anthranilate  (cytosol)
   Genes: OCPOBL_06120

3. Chorismate pyruvate-lyase (amino-accepting) (rxn00727_c0), EC 4.1.3.27
   L-Glutamine + Chorismate → Pyruvate + H+ + L-Glutamate + Anthranilate  (cytosol)
   Genes: OCPOBL_04585 or OCPOBL_04590 or OCPOBL_06115

4. 1-(2-Carboxyphenylamino)-1-deoxy-D-ribulose-5-phosphate carboxy-lyase(cyclizing) (rxn02507_c0), EC 4.1.1.48
   H+ + 1-(2-carboxyphenylamino)-1-deoxyribulose 5-phosphate → CO2 + H2O + Indoleglycerol phosphate  (cytosol)
   Genes: OCPOBL_06125

5. (1S,2R)-1-C-(indol-3-yl)glycerol 3-phosphate D-glyceraldehyde-3-phosphate-lyase (rxn01682_c0), EC 4.2.1.20
   Indoleglycerol phosphate ⇌ indol + Glyceraldehyde3-phosphate  (cytosol)
   Genes: (OCPOBL_04165 or OCPOBL_06135) and OCPOBL_06140

6. L-serine hydro-lyase (adding indole; L-tryptophan-forming) (rxn00474_c0), EC 4.2.1.20
   L-Serine + indol → H2O + L-Tryptophan  (cytosol)
   Genes: (OCPOBL_04165 or OCPOBL_06135) and OCPOBL_06140

7. L-serine hydro-lyase [adding 1-C-(indol-3-yl)glycerol 3-phosphate; L-tryptophan and glyceraldehyde-3-phosphate-forming] (rxn01964_c0), EC 4.2.1.20
   L-Serine + Indoleglycerol phosphate → H2O + L-Tryptophan + Glyceraldehyde3-phosphate  (cytosol)
   Genes: (OCPOBL_04165 or OCPOBL_06135) and OCPOBL_06140

Genes: OCPOBL_04165, OCPOBL_06135, OCPOBL_06140, OCPOBL_04585, OCPOBL_04590, OCPOBL_06115, OCPOBL_06120, OCPOBL_06125